EMBL GEMs Peptoniphilus indolicus ATCC 29427, a genome-scale metabolic model of Peptoniphilus indolicus ATCC 29427: subsystems with one or two reactions
The model file names no subsystems; reactions are grouped by the subsystem or pathway that their identifiers have in BiGG, VMH, KEGG or MetaCyc, so a group may be only a fragment of its pathway.

PHAs Metabolism
- (R)-3-Hydroxyhexanoyl-[acyl-carrier protein] + CoA <-> Acyl carrier protein + (R)-Hydroxyhexanoyl-CoA in the cytosol. 3 Hydroxyacyl ACPCoA Transacylase, no gene assigned.
- 3-Oxohexanoyl-CoA + H+ + NADPH <-> NADP+ + (R)-Hydroxyhexanoyl-CoA in the cytosol. 3R  3 Hydroxyacyl CoANADP oxidoreductase (EC 1.1.1.36), no gene assigned.

Aromatic Compounds Degradation, B Ketoadipate pathway
- Succinyl-CoA + 3-Oxoadipate -> 3-Oxoadipyl-CoA + Succinate in the cytosol. 3-oxoadipate CoA-transferase (EC 2.8.3.6), no gene assigned.

Benzoate degradation
- CoA + 3-Oxoadipyl-CoA -> Acetyl-CoA + Succinyl-CoA in the cytosol. 3-oxoadipyl-CoA thiolase (EC 2.3.1.174), encoded by WP_004820318.1.

Transport, Outer Membrane
- 3-Oxoadipate [extracellular space] <-> 3-Oxoadipate [periplasm]. 3OXOADPt LPAREN ex RPAREN, no gene assigned.
- Guanine [extracellular space] <-> Guanine [periplasm]. Guanine transport via diffusion (extracellular to periplasm), no gene assigned.

Urea cycle and metabolism of amino groups
- 4-Aminobutanal + H2O + NADP+ -> 4-Aminobutanoate + 2 H+ + NADPH in the cytosol. 4-Aminobutyraldehyde:NAD+ oxidoreductase (EC 1.2.1.3), encoded by WP_004819057.1.

Aminosugars metabolism
- N-Acetyl-D-glucosamine 6-phosphate <-> N-Acetyl-D-glucosamine 1-phosphate in the cytosol. Phosphoacetylglucosamine mutase (EC 5.4.2.3), no gene assigned.

Fatty Acid Degradation
- Crotonoyl-CoA + H+ + NADH -> Butanoyl-CoA + NAD+ in the cytosol. Acyl-CoA dehydrogenase (butanoyl-CoA) (EC 1.3.99.2), encoded by WP_004821052.1 or WP_004822648.1.
- H+ + Trans-Hex-2-enoyl-CoA + NADH -> Hexanoyl-CoA (n-C6:0CoA) + NAD+ in the cytosol. Acyl-CoA dehydrogenase (hexanoyl-CoA) (EC 1.3.1.44), encoded by WP_004821052.1 or WP_004822648.1.

Nucleotide Metabolism
- AMP + Inorganic triphosphate <-> ADP + Diphosphate in the cytosol. Adenylate kinase (Inorganic triphosphate) (EC 2.7.4.3), encoded by WP_004820365.1.
- ATP + Ammonium + UTP -> ADP + CTP + 2 H+ + Phosphate in the cytosol. CTP synthase  NH3 (EC 6.3.4.2), encoded by WP_004821033.1.

Nucleotides
- DAMP + DATP <-> 2 DADP in the cytosol. Adenylate kinase (d form), encoded by WP_004820365.1.

IMP Biosynthesis
- 5-amino-1-(5-phospho-D-ribosyl)imidazole + CO2 <-> 5-amino-1-(5-phospho-D-ribosyl)imidazole-4-carboxylate + H+ in the cytosol. Phosphoribosylaminoimidazole carboxylase (EC 4.1.1.21), encoded by WP_004819850.1.

Carbohydrates and related molecules
- L-Arabinose + H+ + NADPH <-> NADP+ + L Arabinitol in the cytosol. Arabinose reductase (EC 1.1.1.2, 1.1.1.21), encoded by WP_004823460.1.
- H2O + Formamide -> Formate + Ammonium in the cytosol. FORAMD (EC 3.5.1.49), no gene assigned.

Urea cycle/amino group metabolism
- L-Arginine + H2O -> Ornithine + Urea in the cytosol. Arginase (EC 3.5.3.1), encoded by WP_083827148.1.

Oxidative Phosphorylation
- ATP [cytosol] + H2O [cytosol] + Calcium [extracellular space] -> ADP [cytosol] + Calcium [cytosol] + H+ [cytosol] + Phosphate [cytosol]. Calcium transport via ABC system (EC 3.6.3.8), encoded by WP_004820973.1.
- H+ + NADPH + Oxidized thioredoxin -> NADP+ + Reduced thioredoxin in the cytosol. Thioredoxin reductase (NADPH) (EC 1.8.1.9), encoded by WP_004822333.1 or WP_004822661.1.

Alternate Carbon and Nitrogen source, Amines and Polyamines Metabolism
- H2O + Choline sulfate -> Choline + H+ + Sulfate in the cytosol. CHOLINE-SULFATASE-RXN (EC 3.1.6.6), no gene assigned.

Citric Acid Cycle
- Citrate -> Acetate + Oxaloacetate in the cytosol. Citrate lyase (EC 4.1.3.6), no gene assigned.

Glycerolipid metabolism
- ATP + Dihydroxyacetone -> ADP + Dihydroxyacetone phosphate + H+ in the cytosol. Dihydroxyacetone kinase (EC 2.7.1.29), encoded by WP_004819212.1.
- D-Glyceraldehyde + H2O + NAD+ -> (R)-Glycerate + 2 H+ + NADH in the cytosol. D-Glyceraldehyde dehydrogenase (EC 1.2.1.3), encoded by WP_004819057.1.

Respiratory chain
- FADH2 + Menaquinone 6 -> FAD + Menaquinol 6 in the cytosol. FADOX, no gene assigned.

Fatty Acid Metabolism
- ATP + 8 CoA + 6 FAD + 7 H2O + Hexadecenoate (n-C16:1) + 7 NAD+ -> 8 Acetyl-CoA + AMP + 6 FADH2 + 7 H+ + 7 NADH + Diphosphate in the cytosol. FAO11, no gene assigned.
- 3 H+ + Malonyl-CoA + 2 NADPH + Octadecanoate (n-C18:0) -> CO2 + CoA + H2O + 2 NADP+ + Arachidic acid in the cytosol. FAS200, no gene assigned.

Fatty acid synthesis
- 3 H+ + Malonyl-[acyl-carrier protein] + 2 NADPH + Octadecanoyl-ACP (n-C18:0ACP) -> Acyl carrier protein + CO2 + H2O + 2 NADP+ + Eicosanoyl-ACP (n-C20:0) in the cytosol. Fatty acid biosynthesis (n-C20:0), no gene assigned.

Phosphate and sulfur
- Methanesulfonate + O2 + Flavin mononucleotide reduced -> Formaldehyde + FMN + H+ + H2O + Sulfite in the cytosol. FmnRD dependent monooxygenase  methanesulfonate, no gene assigned.

Membrane bioenergetics
- FMN + H+ + NADPH -> NADP+ + Flavin mononucleotide reduced in the cytosol. FMN reductase  NADPH dependent, encoded by WP_004820109.1.

Galactose metabolism
- Alpha-D-Galactose 1-phosphate + H+ + UTP <-> Diphosphate + UDPgalactose in the cytosol. Galactose 1 phosphate uridylyltransferase (EC 2.7.7.64), no gene assigned.

Glyoxylate Metabolism
- 2 Glyoxylate + H+ -> 2-Hydroxy-3-oxopropanoate + CO2 in the cytosol. Glyoxalate carboligase (EC 4.1.1.47), no gene assigned.
- ATP + (R)-Glycerate -> 3-Phospho-D-glycerate + ADP + H+ in the cytosol. Glycerate kinase (EC 2.7.1.31), no gene assigned.

Glyoxylate and dicarboxylate metabolism
- Glycolate + O2 -> Glyoxylate + Hydrogen peroxide in the cytosol. Glycolate oxidase (EC 1.1.3.15), encoded by WP_004819662.1.
- Glyoxylate + H2O + NAD+ -> 2 H+ + NADH + Oxalate in the cytosol. Glyoxylate oxidase, encoded by WP_004819057.1.

Calvin cycle/Pentose phosphate pathway
- (R)-S-Lactoylglutathione <-> Reduced glutathione + Methylglyoxal in the cytosol. Glyoxalase I; Ni-dependent (EC 4.4.1.5), no gene assigned.

Other Amino Acid Metabolism
- L-Alanine + Reduced glutathione -> Cys-Gly + 5 L Glutamyl L alanine in the cytosol. G glutamyltransferase (EC 2.3.2.2), encoded by WP_004819161.1.

Nitrite metabolism
- 2 H+ + NADH + Hydroxylamine -> H2O + NAD+ + Ammonium in the cytosol. Hydroxylamine reductase (EC 1.7.99.1), encoded by WP_004821215.1.
- Nitrate + Reduced thioredoxin -> H2O + Nitrite + Oxidized thioredoxin in the cytosol. NTRARz, encoded by WP_004819216.1.

Glycine, serine, alanine, and threonine metabolism
- L-Homoserine + NAD+ <-> L-Aspartate 4-semialdehyde + H+ + NADH in the cytosol. HSDx (EC 1.1.1.3), encoded by WP_004821008.1.
- L-Threonine -> Acetaldehyde + Glycine in the cytosol. Threonine aldolase (EC 4.1.2.5), encoded by WP_004819542.1.

Murein Recycling
- L-alanine-L-glutamate + H2O -> L-Alanine + L-Glutamate in the cytosol. L-alanyl-gamma-L-glutamate peptidase (EC 3.4.13.18), encoded by WP_004820703.1 or WP_004821766.1.

Vitamins and Cofactor Biosynthesis
- 2-C-methyl-D-erythritol 2,4-cyclodiphosphate + H+ + Ferredoxin (reduced form 4:2) -> 1-hydroxy-2-methyl-2-(E)-butenyl 4-diphosphate + H2O + Ferredoxin (oxidized form 4:2) in the cytosol. 2C-methyl-D-erythritol 2,4 cyclodiphosphate dehydratase, encoded by WP_004821579.1.
- D-4'-Phosphopantothenate + CTP + L-Cysteine -> N-((R)-4-Phosphopantothenoyl)-L-cysteine + CDP + H+ + Phosphate in the cytosol. Phosphopantothenate-cysteine ligase (EC 6.3.2.5), encoded by WP_004821338.1.

Nicotinate and nicotinamide metabolism
- H+ + Nicotinate + 5-Phospho-alpha-D-ribose 1-diphosphate -> Nicotinate D-ribonucleotide + Diphosphate in the cytosol. NAPRTase (EC 2.4.2.11), encoded by WP_004819020.1.

Biomass and maintenance functions
- ATP + H2O -> ADP + H+ + Phosphate in the cytosol. Nucleoside-triphosphatase (ATP) (EC 3.6.4.9), encoded by WP_004821828.1 or WP_040552837.1.
- ATP + H2O -> ADP + H+ + Phosphate in the cytosol. ATP maintenance requirement (EC 3.6.1.15, 3.6.1.3, 3.6.1.5), spontaneous (no gene).

Nitrate Reduction Pathway
- 5 H+ + Nitrite + 2 Ferredoxin (reduced form 4:2) -> H2O + 2 Ferredoxin (oxidized form 4:2) + Hydroxylamine in the cytosol. Nitrite Reductase (hydroxylamine forming), no gene assigned.

Glutathione metabolism
- ATP + 2 H2O + 5-Oxoproline -> ADP + L-Glutamate + H+ + Phosphate in the cytosol. 5-Oxoproline amidohydrolase (ATP-hydrolysing) (ir) (EC 3.5.2.9), no gene assigned.

Amino Acid Metabolism
- N2-Acetyl-L-ornithine + L-Glutamate <-> N-Acetyl-L-glutamate + Ornithine in the cytosol. Ornithine transacetylase (EC 2.3.1.35), encoded by WP_040552154.1.

Photorespiration/Glyoxylate Degredation
- H+ + Oxalate -> CO2 + Formate in the cytosol. Oxalate decarboxylase (EC 4.1.1.2), no gene assigned.

Gluconeogenesis
- H+ + Pyruvate + Lipoamide -> CO2 + S-Acetyldihydrolipoamide in the cytosol. Pyruvate dehydrogenase (lipoamide) (EC 1.2.4.1), encoded by WP_004820066.1.
- CoA + S-Acetyldihydrolipoamide <-> Acetyl-CoA + Dihydrolipoamide in the cytosol. Pyruvate dehydrogenase (dihydrolipoamide) reversible (EC 2.3.1.12), no gene assigned.

Anaplerotic Reactions
- H2O + Diphosphate -> H+ + 2 Phosphate in the cytosol. Inorganic diphosphatase (EC 3.6.1.1), encoded by WP_004819536.1 or WP_004821132.1.
- H2O + Inorganic triphosphate -> H+ + Phosphate + Diphosphate in the cytosol. Inorganic triphosphatase (EC 3.6.1.25), encoded by WP_004819536.1.

Propanoate metabolism
- ATP + Bicarbonate + Propanoyl-CoA -> ADP + H+ + (S)-Methylmalonyl-CoA + Phosphate in the cytosol. Propionyl-CoA carboxylase (EC 6.4.1.3), encoded by WP_004820134.1.

Alanine, aspartate and glutamate metabolism
- Pyruvate + L-Serine <-> L-Alanine + Hydroxypyruvate in the cytosol. Serine-pyruvate aminotransferase (EC 2.6.1.51), encoded by WP_004819557.1.

SUCC transport
- ATP [cytosol] + H2O [cytosol] + Succinate [extracellular space] -> ADP [cytosol] + H+ [cytosol] + Phosphate [cytosol] + Succinate [cytosol]. Succinate transport via ABC system, encoded by WP_004820473.1.

Tryptophan metabolism
- 2-Oxoglutarate + L-Tryptophan <-> L-Glutamate + Indolepyruvate in the cytosol. Tryptophan transaminase (EC 2.6.1.27), encoded by WP_004820196.1.

Aminosugar metabolism
- H2O + UDP-N-acetyl-D-glucosamine -> N-Acetyl-D-mannosamine + H+ + UDP in the cytosol. UDP-N-acetyl-D-glucosamine 2-epimerase (Hydrolysis) (EC 5.1.3.7), encoded by WP_004820315.1.

UREA CYCLE
- 2 H+ + H2O + Urea -> CO2 + 2 Ammonium in the cytosol. Urease (EC 3.5.1.5), no gene assigned.